One subsystem of Lactobacillus plantarum strain NI326 (Tjmoutinho/Lactobacillus), a genome-scale metabolic model of Lactiplantibacillus plantarum: 4 reactions and 3 genes.
The model file names no subsystems; reactions are grouped by the subsystem or pathway that their identifiers have in BiGG, VMH, KEGG or MetaCyc, so a group may be only a fragment of its pathway.

reaction | equation | compartment | EC | gene rule | PMID
beta-D-Galactosyl-1,4-beta-D-glucosylceramide galactohydrolase | H2O + LacCer ⇌ Galactose + Glucocerebroside | cytosol | 3.2.1.23 | 1590_._593_._peg_._2842 | -
beta-D-Galactosyl-1,4-beta-D-glucosylceramide galactohydrolase | H2O + LacCer ⇌ beta D-Galactose + Glucocerebroside | cytosol | 3.2.1.23 | 1590_._593_._peg_._2842 | -
Sphingomyelin cholinephosphohydrolase | H2O + Sphingomyelin ⇌ H+ + Ceramide + Phosphocholine | cytosol | 3.1.4.12 | 1590_._593_._peg_._2777 | -
CDPcholine:sphingosine cholinephosphotransferase | CDPcholine + Sphingoid ⇌ CMP + H+ + Sphingosyl-phosphocholine | cytosol | 2.7.8.10 | 1590_._593_._peg_._1583 | -

Subsystem: Sphingolipid metabolism